Thiamine metabolism - Amycolatopsis sp. FBCC-B4732
KEGG pathway aprt00730
Organism: Amycolatopsis sp. FBCC-B4732 (Prokaryotes > Bacteria > Actinomycetota > Amycolatopsis)
Derived from the reference map by orthology, which does not show that the pathway is active here.
Only part of this genome's gene assignments is listed here.
Class: Metabolism > Metabolism of cofactors and vitamins

Thiamine biosynthesis, archaea, AIR (+ NAD+) => TMP/TPP (module M00896, partly present)
(1) Glycine + NAD+ => ADP-5-ethyl-4-methylthiazole-2-carboxylate. Reaction R12026.
(2) ADP-5-ethyl-4-methylthiazole-2-carboxylate => 2-(2-Carboxy-4-methylthiazol-5-yl)ethyl phosphate. Reaction R10711.
(3) New starting compound: Aminoimidazole ribotide => 4-Amino-2-methyl-5-(phosphooxymethyl)pyrimidine. Aminoimidazole ribotide + S-Adenosyl-L-methionine <=> 4-Amino-2-methyl-5-(phosphooxymethyl)pyrimidine + 5'-Deoxyadenosine + L-Methionine + Formate + CO (R03472, EC 4.1.99.17). Catalysed by phosphomethylpyrimidine synthase: thiC (MUY14_40880).
(4) 4-Amino-2-methyl-5-(phosphooxymethyl)pyrimidine => 4-Amino-5-hydroxymethyl-2-methylpyrimidine diphosphate. ATP + 4-Amino-2-methyl-5-(phosphooxymethyl)pyrimidine <=> ADP + 4-Amino-5-hydroxymethyl-2-methylpyrimidine diphosphate (R04509, EC 2.7.4.7). Catalysed by hydroxymethylpyrimidine/phosphomethylpyrimidine kinase: thiD (MUY14_40850), thiD (MUY14_40875).
(5) 4-Amino-5-hydroxymethyl-2-methylpyrimidine diphosphate + 2-(2-Carboxy-4-methylthiazol-5-yl)ethyl phosphate => Thiamin monophosphate. 4-Amino-5-hydroxymethyl-2-methylpyrimidine diphosphate + 2-(2-Carboxy-4-methylthiazol-5-yl)ethyl phosphate <=> Thiamin monophosphate + Diphosphate + CO2 (R10712, EC 2.5.1.3). Catalysed by thiamine-phosphate pyrophosphorylase: thiE (MUY14_40810).
(6) Thiamin monophosphate => Thiamin diphosphate. Reaction R00617.

Thiamine salvage pathway, HMP/HET => TMP (module M00899, partly present)
(1) 5-(2-Hydroxyethyl)-4-methylthiazole => 4-Methyl-5-(2-phosphooxyethyl)thiazole. Reaction R04448.
(2) New starting compound: 4-Amino-5-hydroxymethyl-2-methylpyrimidine => 4-Amino-2-methyl-5-(phosphooxymethyl)pyrimidine. ATP + 4-Amino-5-hydroxymethyl-2-methylpyrimidine <=> ADP + 4-Amino-2-methyl-5-(phosphooxymethyl)pyrimidine (R03471, EC 2.7.1.49). Catalysed by hydroxymethylpyrimidine/phosphomethylpyrimidine kinase: thiD.
(3) 4-Amino-2-methyl-5-(phosphooxymethyl)pyrimidine => 4-Amino-5-hydroxymethyl-2-methylpyrimidine diphosphate. Reaction R04509 (thiD), as in step 4 of module M00896.
(4) 4-Amino-5-hydroxymethyl-2-methylpyrimidine diphosphate + 4-Methyl-5-(2-phosphooxyethyl)thiazole => Thiamin monophosphate. 4-Amino-5-hydroxymethyl-2-methylpyrimidine diphosphate + 4-Methyl-5-(2-phosphooxyethyl)thiazole <=> Diphosphate + Thiamin monophosphate (R03223, EC 2.5.1.3). Catalysed by thiamine-phosphate pyrophosphorylase: thiE.

Further reactions
* Glycine => Iminoglycine. Glycine + Oxygen <=> Iminoglycine + Hydrogen peroxide (R07463, EC 1.4.3.19). Catalysed by glycine oxidase: thiO (MUY14_40815).
* Thiamin monophosphate => Thiamine. Thiamin monophosphate + H2O <=> Thiamine + Orthophosphate (R02135, EC 3.1.3.1, 3.1.3.100). Catalysed by alkaline phosphatase: phoA (MUY14_22400); ribosome biogenesis GTPase / thiamine phosphate phosphatase: rsgA (MUY14_44395).
* Thiamin diphosphate => Thiamin monophosphate. Thiamin diphosphate + H2O <=> Thiamin monophosphate + Orthophosphate (R00615, EC 3.6.1.-). Catalysed by ribosome biogenesis GTPase / thiamine phosphate phosphatase: rsgA.
* Thiamin diphosphate => Thiamin triphosphate. Thiamin diphosphate + ADP <=> Thiamin triphosphate + AMP (R11319, EC 2.7.4.3). Catalysed by adenylate kinase: MUY14_33290.
* D-Glyceraldehyde 3-phosphate + Pyruvate => 1-Deoxy-D-xylulose 5-phosphate. Pyruvate + D-Glyceraldehyde 3-phosphate <=> 1-Deoxy-D-xylulose 5-phosphate + CO2 (R05636, EC 2.2.1.7). Catalysed by 1-deoxy-D-xylulose-5-phosphate synthase: dxs (MUY14_23285).
